Biosynthesis of unsaturated fatty acids in Escherichia coli O157:H7 str. Sakai
Subsystem of 386585.154 (emmamglass/ProbioticsAndWomensHealth), a genome-scale metabolic model of Escherichia coli O157:H7 str. Sakai. It holds 3 reactions and 12 genes.
The model file names no subsystems; reactions are grouped by the subsystem or pathway that their identifiers have in BiGG, VMH, KEGG or MetaCyc, so a group may be only a fragment of its pathway.
Identifiers like ece:Z3604 are KEGG genes, often of other species, which seem to stand in for this genome's matching genes.

1. rxn07725 (rxn07725_c), EC 4.2.1.-
   (6Z,9Z,12Z,15Z,18Z,21Z)-3-Hydroxytetracosahexa-6,9,12,15,18,21- enoyl-CoA <=> (2E,6Z,9Z,12Z,15Z,18Z,21Z)-Tetracosahepta-2,6,9,12,15,18,21-enoyl- CoA + H2O  (cytosol)
   Genes: ece:Z3604 or ecs:ECs4774

2. rxn07741 (rxn07741_c), EC 4.2.1.-
   (6Z,9Z,12Z,15Z,18Z)-3-Hydroxytetracosapenta-6,9,12,15,18-enoyl-CoA <=> (2E,6Z,9Z,12Z,15Z,18Z)-Tetracosahexa-2,6,9,12,15,18-enoyl-CoA + H2O  (cytosol)
   Genes: ece:Z3604 or ecs:ECs4774

3. rxn07573 (rxn07573_c), EC 1.1.1.-
   3-Oxostearoyl-CoA + NADPH + H+ <=> 3-Hydroxystearoyl-CoA + NADP  (cytosol)
   Genes: boh:AKI39_12260 or dwd:DSCW_59070 or ece:Z1732 or cfon:HZU75_13585 or exf:BFV63_04320 or abas:ACPOL_1082 or ece:Z4865 or sof:NCTC11214_00598 or pkd:F8A10_05530 or pej:FYC62_16420